AAA028P02Balanced (celawson87/reverseEcology), a genome-scale metabolic model of an organism or community that the file does not name: subsystems with one or two reactions (part 2 of 2)

Pyruvate metabolism I: anaplerotic reactions, PEP
1. GTP:oxaloacetate carboxy-lyase (transphosphorylating) (rxn00305), EC 4.1.1.32
   H+ + Oxaloacetate + GTP => CO2 + Phosphoenolpyruvate + GDP  (cytoplasm)
   Genes: AAA028P02_AnnotatedGenome.CDS.1547

Dehydrogenase complexes|TCA Cycle
1. 2-Oxoglutarate:Thiamin diphosphate 2-oxidoreductase(decarboxylating (rxn00441), EC 1.2.4.2
   H+ + 2-Oxoglutarate + TPP => CO2 + 3-Carboxy-1-hydroxypropyl-ThPP  (cytoplasm)
   Genes: AAA028P02_AnnotatedGenome.CDS.1861
2. 3-Carboxy-1-hydroxypropyl-ThPP:lipoamde (rxn02376), EC 1.2.4.2
   3-Carboxy-1-hydroxypropyl-ThPP + Lipoamide <=> TPP + S-Succinyldihydrolipoamide  (cytoplasm)
   Genes: AAA028P02_AnnotatedGenome.CDS.1861

Experimental tye|Heme and Siroheme Biosynthesis
1. (S)-4-Amino-5-oxopentanoate 4,5-aminomutase (rxn01629), EC 5.4.3.8
   5-Aminolevulinate <=> L-Glutamate1-semialdehyde  (cytoplasm)
   Genes: AAA028P02_AnnotatedGenome.CDS.1372
2. Coproporphyrinogen:oxygen oxidoreductase(decarboxylating) (rxn02303), EC 1.3.3.3
   2 H+ + O2 + CoproporphyrinogenIII <=> 2 H2O + 2 CO2 + ProtoporphyrinogenIX  (cytoplasm)
   Genes: AAA028P02_AnnotatedGenome.CDS.1043

Dehydrogenase complexes|Methionine Degradation|Pyruvate metabolism II: acetyl-CoA, acetogenesis from pyruvate
1. pyruvate:thiamin diphosphate acetaldehydetransferase (rxn00011), EC 1.2.4.1, 2.2.1.6, 4.1.1.1
   CO2 + 2-Hydroxyethyl-ThPP => H+ + Pyruvate + TPP  (cytoplasm)
   Genes: (AAA028P02_AnnotatedGenome.CDS.1629 and unknown gene) or (AAA028P02_AnnotatedGenome.CDS.1645 and AAA028P02_AnnotatedGenome.CDS.1644)

Vibrio Polysaccharide (VPS) Biosynthesis|CMP-N-acetylneuraminate Biosynthesis|Streptococcus agalactiae virulome|Legionaminic Acid Biosynthesis|Sialic Acid Metabolism
1. UDP-N-acetyl-D-glucosamine 2-epimerase (rxn00292), EC 5.1.3.14
   H2O + UDP-N-acetylglucosamine => UDP + N-Acetyl-D-mannosamine  (cytoplasm)
   Genes: AAA028P02_AnnotatedGenome.CDS.1519
2. UDP-N-acetyl-D-glucosamine 2-epimerase (rxn00297), EC 5.1.3.14
   UDP-N-acetylglucosamine <=> UDP-N-acetyl-D-mannosamine  (cytoplasm)
   Genes: AAA028P02_AnnotatedGenome.CDS.1519

Ammonia assimilation
1. Ammonia transport via diffusion (rxn05466)
   NH3 [extracellular] <=> NH3 [cytoplasm]
   Genes: AAA028P02_AnnotatedGenome.CDS.1088

Flavohaemoglobin|Biogenesis of cytochrome c oxidases
1. Heme O synthase (rxn08707), EC 2.5.1.-
   H2O + Farnesyldiphosphate + Heme <=> PPi + hemeO  (cytoplasm)
   Genes: AAA028P02_AnnotatedGenome.CDS.1506

Dehydrogenase complexes|Pyruvate metabolism II: acetyl-CoA, acetogenesis from pyruvate
1. 2-(alpha-Hydroxyethyl)thiamine diphosphate:lipoamide (rxn02342), EC 1.2.4.1
   2-Hydroxyethyl-ThPP + Lipoamide <=> TPP + S-Acetyldihydrolipoamide  (cytoplasm)
   Genes: AAA028P02_AnnotatedGenome.CDS.1645 and AAA028P02_AnnotatedGenome.CDS.1644

Glycolysis and Gluconeogenesis, including Archaeal enzymes|Calvin-Benson cycle
1. D-Glyceraldehyde-3-phosphate:NAD+ oxidoreductase(phosphorylating) (rxn00781), EC 1.2.1.12, 1.2.1.13, 1.2.1.59
   Phosphate + NAD + Glyceraldehyde3-phosphate <=> NADH + 1,3-Bisphospho-D-glycerate  (cytoplasm)
   Genes: AAA028P02_AnnotatedGenome.CDS.1152

Perosamine Synthesis Vibrio|Colanic acid biosynthesis
1. GDPmannose 4,6-hydro-lyase (rxn00642), EC 4.2.1.47
   GDP-mannose => H2O + GDP-4-dehydro-D-rhamnose  (cytoplasm)
   Genes: AAA028P02_AnnotatedGenome.CDS.1562

NAD and NADP cofactor biosynthesis global|Nudix proteins (nucleoside triphosphate hydrolases)
1. ADPribose ribophosphohydrolase (rxn00775), EC 3.6.1.13
   H2O + ADPribose => ribose-5-phosphate + AMP  (cytoplasm)
   Genes: AAA028P02_AnnotatedGenome.CDS.1356 or AAA028P02_AnnotatedGenome.CDS.1692

dTDP-rhamnose synthesis|Acetoin, butanediol metabolism
1. CTP:D-glucose-1-phosphate cytidylyltransferase (rxn00702), EC 2.7.7.33
   Glucose-1-phosphate + CTP <=> PPi + CDP-glucose  (cytoplasm)
   Genes: AAA028P02_AnnotatedGenome.CDS.1626

Staphylococcal pathogenicity islands SaPI|Purine conversions
1. Xanthosine-5'-phosphate:L-glutamine amido-ligase (AMP-forming) (rxn00917), EC 6.3.5.2
   H2O + ATP + L-Glutamine + XMP => H+ + PPi + L-Glutamate + AMP + GMP  (cytoplasm)
   Genes: AAA028P02_AnnotatedGenome.CDS.1458

Calvin-Benson cycle|Pyridoxin (Vitamin B6) Biosynthesis|Glutaredoxins|Redox-dependent regulation of nucleus processes|Glycolysis and Gluconeogenesis|Entner-Doudoroff Pathway
1. D-erythrose 4-phosphate:NAD+ oxidoreductase (rxn01331), EC 1.2.1.72
   H2O + NAD + D-Erythrose4-phosphate => 2 H+ + NADH + 4-Phosphoerythronate  (cytoplasm)
   Genes: AAA028P02_AnnotatedGenome.CDS.1152

F0F1-type ATP synthase
1. ATP synthase (four protons for one ATP) (rxn10042), EC 3.6.3.14
   Phosphate [cytoplasm] + ADP [cytoplasm] + 4 H+ [extracellular] <=> 3 H+ [cytoplasm] + H2O [cytoplasm] + ATP [cytoplasm]
   Genes: unknown genes and AAA028P02_AnnotatedGenome.CDS.1281 and AAA028P02_AnnotatedGenome.CDS.1280 and AAA028P02_AnnotatedGenome.CDS.1279 and unknown gene and AAA028P02_AnnotatedGenome.CDS.1282

Proline Synthesis|Proline, 4-hydroxyproline uptake and utilization
1. ATP:L-glutamate 5-phosphotransferase (rxn00179), EC 2.7.2.11
   H+ + ATP + L-Glutamate <=> ADP + L-Glutamyl 5-phosphate  (cytoplasm)
   Genes: AAA028P02_AnnotatedGenome.CDS.1025

De Novo Pyrimidine Synthesis|Allantoin degradation|YgfZ|Zinc regulated enzymes
1. (S)-Dihydroorotate amidohydrolase (rxn01465), EC 3.5.2.3
   H2O + S-Dihydroorotate <=> H+ + N-Carbamoyl-L-aspartate  (cytoplasm)
   Genes: AAA028P02_AnnotatedGenome.CDS.1121

Vibrio Polysaccharide (VPS) Biosynthesis|Methionine Biosynthesis|Cysteine Biosynthesis
1. serine O-acetyltransferase (rxn00423), EC 2.3.1.30
   Acetyl-CoA + L-Serine => CoA + O-Acetyl-L-serine  (cytoplasm)
   Genes: AAA028P02_AnnotatedGenome.CDS.1853

MLST|Glycerolipid and Glycerophospholipid Metabolism in Bacteria|Dihydroxyacetone kinases|Glycerol and Glycerol-3-phosphate Uptake and Utilization
1. ATP:glycerol 3-phosphotransferase (rxn00615), EC 2.7.1.30
   ATP + Glycerol <=> ADP + Glycerol-3-phosphate  (cytoplasm)
   Genes: AAA028P02_AnnotatedGenome.CDS.1765

Glycine and Serine Utilization|Serine Biosynthesis|Pyridoxin (Vitamin B6) Biosynthesis|Aminotransferases:Aromatic Pathway and More, A work in progress
1. 3-Phosphoserine:2-oxoglutarate aminotransferase (rxn02914), EC 2.6.1.52
   2-Oxoglutarate + phosphoserine <=> 3-Phosphonooxypyruvate + L-Glutamate  (cytoplasm)
   Genes: AAA028P02_AnnotatedGenome.CDS.829
2. O-Phospho-4-hydroxy-L-threonine:2-oxoglutarate aminotransferase (rxn03445), EC 2.6.1.52
   2-Oxoglutarate + 4-(Phosphonooxy)-threonine <=> L-Glutamate + 2-Oxo-3-hydroxy-4-phosphobutanoate  (cytoplasm)
   Genes: AAA028P02_AnnotatedGenome.CDS.829

Deoxyribose and Deoxynucleoside Catabolism|Adenosyl nucleosidases|Purine conversions|pyrimidine conversions
1. Nicotinate D-ribonucleoside:orthophosphate ribosyltransferase (rxn01647), EC 2.4.2.1
   Phosphate + Nicotinate D-ribonucleoside <=> Ribose 1-phosphate + Niacin  (cytoplasm)
   Genes: AAA028P02_AnnotatedGenome.CDS.1418
2. N-Ribosylnicotinamide:orthophosphate ribosyltransferase (rxn01646), EC 2.4.2.1
   Phosphate + N-Ribosylnicotinamide <=> Ribose 1-phosphate + Nicotinamide  (cytoplasm)
   Genes: AAA028P02_AnnotatedGenome.CDS.1418

Deoxyribose and Deoxynucleoside Catabolism|pyrimidine conversions
1. Thymidine:orthophosphate deoxyribosyltransferase (rxn01146), EC 2.4.2.4
   H+ + Phosphate + Thymidine <=> deoxyribose-1-phosphate + Thymine  (cytoplasm)
   Genes: AAA028P02_AnnotatedGenome.CDS.1422

ECF class transporters|Biotin biosynthesis
1. Biotin ABC transporter (rxn05223)
   H2O [cytoplasm] + ATP [cytoplasm] + BIOT [extracellular] => H+ [cytoplasm] + Phosphate [cytoplasm] + ADP [cytoplasm] + BIOT [cytoplasm]
   Genes: AAA028P02_AnnotatedGenome.CDS.1498

Glycine and Serine Utilization|Serine Biosynthesis|Glycine cleavage system|Serine-glyoxylate cycle|Glycine Biosynthesis|Folate Biosynthesis|Flavohaemoglobin|Photorespiration (oxidative C2 cycle)|Folate Biosynthesis (Phoenix Copy)|5-FCL-like protein
1. 5,10-Methylenetetrahydrofolate:glycine hydroxymethyltransferase (rxn00692), EC 2.1.2.1
   H2O + Glycine + 5-10-Methylenetetrahydrofolate <=> Tetrahydrofolate + L-Serine  (cytoplasm)
   Genes: AAA028P02_AnnotatedGenome.CDS.1446

Riboflavin, FMN and FAD metabolism|YgfZ
1. GTP 7,8-8,9-dihydrolase (pyrophosphate-forming) (rxn00300), EC 3.5.4.25
   3 H2O + GTP => H+ + PPi + 2,5-Diamino-6-(5'-phosphoribosylamino)-4-pyrimidineone + Formate  (cytoplasm)
   Genes: AAA028P02_AnnotatedGenome.CDS.1438
2. 3,4-Dihydroxy-2-butanone 4-phosphate synthase (rxn05040), EC 4.1.99.12
   D-Ribulose5-phosphate => H+ + Formate + 3-4-dihydroxy-2-butanone4-phosphate  (cytoplasm)
   Genes: AAA028P02_AnnotatedGenome.CDS.1438 and AAA028P02_AnnotatedGenome.CDS.1438

One-carbon metabolism by tetrahydropterines|Serine-glyoxylate cycle
1. 5,10-methylenetetrahydrofolate:NADP+ oxidoreductase (rxn00907), EC 1.5.1.5
   NADP + 5-10-Methylenetetrahydrofolate <=> NADPH + 5-10-Methenyltetrahydrofolate  (cytoplasm)
   Genes: AAA028P02_AnnotatedGenome.CDS.1445 and AAA028P02_AnnotatedGenome.CDS.1445

Glutathione: Redox cycle
1. Glutathione:hydrogen-peroxide oxidoreductase (rxn00205), EC 1.11.1.9
   H2O2 + 2 GSH => 2 H2O + Oxidized glutathione  (cytoplasm)
   Genes: AAA028P02_AnnotatedGenome.CDS.1612

Fatty Acid Biosynthesis FASII|Na+ translocating decarboxylases and related biotin-dependent enzymes
1. Acetyl-CoA:carbon-dioxide ligase (ADP-forming) (rxn06673), EC 6.4.1.2
   Acetyl-CoA + Carboxybiotin-carboxyl-carrier protein => Holo-[carboxylase] + Malonyl-CoA  (cytoplasm)
   Genes: AAA028P02_AnnotatedGenome.CDS.1410 and AAA028P02_AnnotatedGenome.CDS.1410

Purine conversions
1. IMP:NAD+ oxidoreductase (rxn00834), EC 1.1.1.205
   H2O + NAD + IMP <=> H+ + NADH + XMP  (cytoplasm)
   Genes: AAA028P02_AnnotatedGenome.CDS.1468
2. dGTP triphosphohydrolase (rxn01352), EC 3.1.5.1
   H2O + dGTP <=> H+ + Deoxyguanosine + Triphosphate  (cytoplasm)
   Genes: AAA028P02_AnnotatedGenome.CDS.1057

Nonmevalonate Branch of Isoprenoid Biosynthesis|Isoprenoid Biosynthesis
1. MECDPDH (rxn05293)
   H+ + 2-C-methyl-D-erythritol2-4-cyclodiphosphate + NADH => H2O + NAD + 1-Hydroxy-2-methyl-2-butenyl 4-diphosphate  (cytoplasm)
   Genes: AAA028P02_AnnotatedGenome.CDS.1302

Transport of Zinc
1. Zinc-ABC transport (rxn05150), EC 3.A.1.15.-, 7.2.2.s
   H2O [cytoplasm] + ATP [cytoplasm] + Zn2+ [extracellular] => H+ [cytoplasm] + Phosphate [cytoplasm] + ADP [cytoplasm] + Zn2+ [cytoplasm]
   Genes: AAA028P02_AnnotatedGenome.CDS.1649 and AAA028P02_AnnotatedGenome.CDS.1648 and AAA028P02_AnnotatedGenome.CDS.1650

Putrescine utilization pathways
1. 4-Aminobutanoate:2-oxoglutarate aminotransferase (rxn01204), EC 2.6.1.19
   2-Oxoglutarate + GABA <=> L-Glutamate + 4-Oxobutanoate  (cytoplasm)
   Genes: AAA028P02_AnnotatedGenome.CDS.1299

4-Hydroxyphenylacetic acid catabolic pathway|Aromatic amino acid degradation
1. rxn02885, EC 5.3.3.-
   2-Oxohept-3-enedioate => 2-Hydroxyhepta-2,4-dienedioate  (cytoplasm)
   Genes: AAA028P02_AnnotatedGenome.CDS.1605
2. 5-Oxopent-3-ene-1,2,5-tricarboxylate carboxy-lyase (rxn03041), EC 4.1.1.68
   H+ + 5-Carboxy-2-oxohept-3-enedioate => CO2 + 2-Hydroxyhepta-2,4-dienedioate  (cytoplasm)
   Genes: AAA028P02_AnnotatedGenome.CDS.1605

Glyoxylate bypass|Glyoxylate Synthesis
1. Citrate oxaloacetate-lyase ((pro-3S)-CH2COO- -> acetyl-CoA) (rxn00256), EC 2.3.3.1, 2.3.3.3, 4.1.3.7
   CoA + H+ + Citrate => Acetyl-CoA + H2O + Oxaloacetate  (cytoplasm)
   Genes: AAA028P02_AnnotatedGenome.CDS.1890

Dehydrogenase complexes|TCA Cycle|Serine-glyoxylate cycle
1. Succinate:CoA ligase (ADP-forming) (rxn00285), EC 6.2.1.4, 6.2.1.5
   CoA + ATP + Succinate <=> Phosphate + ADP + Succinyl-CoA  (cytoplasm)
   Genes: AAA028P02_AnnotatedGenome.CDS.1455 and AAA028P02_AnnotatedGenome.CDS.1454

Pentose phosphate pathway|YgfZ|De Novo Purine Biosynthesis
1. ATP:D-ribose-5-phosphate pyrophosphotransferase (rxn00770), EC 2.7.6.1
   ATP + ribose-5-phosphate <=> AMP + PRPP  (cytoplasm)
   Genes: AAA028P02_AnnotatedGenome.CDS.1820

Histidine Degradation|Hydantoin metabolism
1. 4,5-Dihydro-4-oxo-5-imidazolepropanoate hydro-lyase (rxn02085), EC 4.2.1.49
   4-Imidazolone-5-propanoate <=> H2O + Urocanate  (cytoplasm)
   Genes: AAA028P02_AnnotatedGenome.CDS.1593

Cell envelope-associated LytR-CpsA-Psr transcriptional attenuators|Common Pathway For Synthesis of Aromatic Compounds (DAHP synthase to chorismate)|Benzoate transport and degradation cluster|Chorismate Synthesis
1. ATP:shikimate 3-phosphotransferase (rxn01739), EC 2.7.1.71
   ATP + Shikimate <=> ADP + 3-phosphoshikimate  (cytoplasm)
   Genes: AAA028P02_AnnotatedGenome.CDS.1114

Glutamine, Glutamate, Aspartate and Asparagine Biosynthesis
1. L-Aspartate ammonia-lyase (rxn00347), EC 3.5.1.38, 4.3.1.1
   L-Aspartate <=> Fumarate + NH3  (cytoplasm)
   Genes: AAA028P02_AnnotatedGenome.CDS.1751

Methionine Biosynthesis
1. ATP:L-methione S-adenosyltransferase (rxn00126), EC 2.5.1.6
   H2O + L-Methionine + ATP => PPi + Phosphate + S-Adenosyl-L-methionine  (cytoplasm)
   Genes: AAA028P02_AnnotatedGenome.CDS.1129

De Novo Pyrimidine Synthesis|Macromolecular synthesis operon
1. Carbon-dioxide:L-glutamine amido-ligase (ADP-forming, (rxn00414), EC 6.3.5.5
   H2O + 2 ATP + H2CO3 + L-Glutamine => H+ + Phosphate + 2 ADP + L-Glutamate + Carbamoylphosphate  (cytoplasm)
   Genes: AAA028P02_AnnotatedGenome.CDS.1123 and AAA028P02_AnnotatedGenome.CDS.1124

Glycolysis and Gluconeogenesis, including Archaeal enzymes|Calvin-Benson cycle|Glycolysis and Gluconeogenesis
1. D-Fructose-1,6-bisphosphate 1-phosphohydrolase (rxn00549), EC 3.1.3.11
   H2O + D-fructose-1,6-bisphosphate => H+ + Phosphate + D-fructose-6-phosphate  (cytoplasm)
   Genes: AAA028P02_AnnotatedGenome.CDS.1761

Folate Biosynthesis|Folate Biosynthesis (Phoenix Copy)|Chorismate: Intermediate for synthesis of PAPA antibiotics, PABA, anthranilate, 3-hydroxyanthranilate and more.|Tryptophan synthesis
1. chorismate:L-glutamine aminotransferase (rxn01257), EC 2.6.1.85
   L-Glutamine + Chorismate <=> L-Glutamate + ADC  (cytoplasm)
   Genes: AAA028P02_AnnotatedGenome.CDS.1037 or AAA028P02_AnnotatedGenome.CDS.1587 or AAA028P02_AnnotatedGenome.CDS.1587

Redox-dependent regulation of nucleus processes|NAD and NADP cofactor biosynthesis global|NAD regulation
1. Nicotinate D-ribonucleotide:pyrophosphate phosphoribosyltransferase (rxn01265), EC 2.4.2.11
   PPi + Nicotinate ribonucleotide <=> H+ + Niacin + PRPP  (cytoplasm)
   Genes: AAA028P02_AnnotatedGenome.CDS.1260

Glycine and Serine Utilization|Pyruvate Alanine Serine Interconversions
1. L-serine ammonia-lyase (rxn00165), EC 4.2.1.13, 4.3.1.15, 4.3.1.17, 4.3.1.19
   L-Serine => Pyruvate + NH3  (cytoplasm)
   Genes: AAA028P02_AnnotatedGenome.CDS.1719 and AAA028P02_AnnotatedGenome.CDS.1719

HMG CoA Synthesis
1. Palmitate:CoA ligase (AMP-forming) (rxn00947), EC 6.2.1.3
   CoA + H+ + ATP + Palmitate => PPi + AMP + Palmitoyl-CoA  (cytoplasm)
   Genes: AAA028P02_AnnotatedGenome.CDS.1166

Histidine Biosynthesis|Purine conversions
1. IMP:L-aspartate ligase (GDP-forming) (rxn00838), EC 6.3.4.4
   L-Aspartate + GTP + IMP => 2 H+ + Phosphate + GDP + Adenylosuccinate  (cytoplasm)
   Genes: AAA028P02_AnnotatedGenome.CDS.1672

cAMP signaling in bacteria
1. ATP pyrophosphate-lyase (cyclizing) (rxn00065), EC 4.6.1.1
   ATP => PPi + cAMP  (cytoplasm)
   Genes: AAA028P02_AnnotatedGenome.CDS.1580

Methionine Biosynthesis|Methionine Degradation
1. S-Adenosyl-L-homocysteine hydrolase (rxn00141), EC 3.3.1.1
   H2O + S-Adenosyl-homocysteine <=> Homocysteine + Adenosine  (cytoplasm)
   Genes: AAA028P02_AnnotatedGenome.CDS.1396

Lysine Biosynthesis DAP Pathway|Threonine and Homoserine Biosynthesis
1. ATP:L-aspartate 4-phosphotransferase (rxn00337), EC 2.7.2.4
   H+ + ATP + L-Aspartate <=> ADP + 4-Phospho-L-aspartate  (cytoplasm)
   Genes: AAA028P02_AnnotatedGenome.CDS.1730
2. L-Aspartate-4-semialdehyde:NADP+ oxidoreductase (phosphorylating) (rxn01643), EC 1.2.1.11
   Phosphate + NADP + L-Aspartate4-semialdehyde => NADPH + 4-Phospho-L-aspartate  (cytoplasm)
   Genes: AAA028P02_AnnotatedGenome.CDS.1731

Calvin-Benson cycle|Pentose phosphate pathway|D-ribose utilization|Dihydroxyacetone kinases
1. D-Ribose-5-phosphate ketol-isomerase (rxn00777), EC 5.3.1.6
   ribose-5-phosphate <=> D-Ribulose5-phosphate  (cytoplasm)
   Genes: AAA028P02_AnnotatedGenome.CDS.1005

Archaeal lipids
1. Dimethylallyl-diphosphate:isopentenyl-diphosphate (rxn01213), EC 2.5.1.1, 2.5.1.10, 2.5.1.29
   Isopentenyldiphosphate + DMAPP => PPi + Geranyldiphosphate  (cytoplasm)
   Genes: unknown genes and AAA028P02_AnnotatedGenome.CDS.1172 and unknown gene
2. Geranyl-diphosphate:isopentenyl-diphosphate geranyltrans-transferase (rxn01466), EC 2.5.1.1, 2.5.1.10, 2.5.1.29
   Isopentenyldiphosphate + Geranyldiphosphate => PPi + Farnesyldiphosphate  (cytoplasm)
   Genes: unknown genes and AAA028P02_AnnotatedGenome.CDS.1172 and unknown gene

Glycolysis and Gluconeogenesis, including Archaeal enzymes|Threonine and Homoserine Biosynthesis|Entner-Doudoroff Pathway
1. 2-Phospho-D-glycerate 2,3-phosphomutase (rxn01106), EC 5.4.2.1, 5.4.2.4
   2-Phospho-D-glycerate <=> 3-Phosphoglycerate  (cytoplasm)
   Genes: AAA028P02_AnnotatedGenome.CDS.1777

Peptidoglycan Biosynthesis|UDP-N-acetylmuramate from Fructose-6-phosphate Biosynthesis|Peptidoglycan Biosynthesis 2
1. UTP:N-acetyl-alpha-D-glucosamine-1-phosphate uridylyltransferase (rxn00293), EC 2.7.7.23
   N-Acetyl-D-glucosamine1-phosphate + UTP <=> PPi + UDP-N-acetylglucosamine  (cytoplasm)
   Genes: AAA028P02_AnnotatedGenome.CDS.1819 and AAA028P02_AnnotatedGenome.CDS.1819

De Novo Purine Biosynthesis|Glutathione-regulated potassium-efflux system and associated functions
1. 10-Formyltetrahydrofolate:5'-phosphoribosylglycinamide (rxn03004), EC 2.1.2.2
   10-Formyltetrahydrofolate + GAR <=> H+ + Tetrahydrofolate + N-Formyl-GAR  (cytoplasm)
   Genes: AAA028P02_AnnotatedGenome.CDS.1452

Acetoin, butanediol metabolism
1. CDPglucose 4,6-hydro-lyase (rxn01750), EC 4.2.1.45
   CDP-glucose => H2O + CDP-4-dehydro-6-deoxy-D-glucose  (cytoplasm)
   Genes: AAA028P02_AnnotatedGenome.CDS.1628

Isoleucine degradation|Valine degradation
1. (S)-2-methylbutanoyl-CoA:enzyme N6-(dihydrolipoyl)lysine (rxn06335), EC 2.3.1.168
   Dihydrolipoamide + 2-Methylbutyryl-CoA <=> CoA + S-(2-Methylbutanoyl)-dihydrolipoamide-E  (cytoplasm)
   Genes: AAA028P02_AnnotatedGenome.CDS.1646
2. 2-methylpropanoyl-CoA:enzyme N6-(dihydrolipoyl)lysine (rxn01925), EC 2.3.1.168
   Dihydrolipoamide + Isobutyryl-CoA <=> CoA + S-(2-Methylpropionyl)-dihydrolipoamide  (cytoplasm)
   Genes: AAA028P02_AnnotatedGenome.CDS.1646

Sodium Hydrogen Antiporter
1. Proton sodium antiport (rxn05209)
   H+ [cytoplasm] + Na+ [extracellular] <=> H+ [extracellular] + Na+ [cytoplasm]
   Genes: AAA028P02_AnnotatedGenome.CDS.1087

Glycerate metabolism|Glycolysis and Gluconeogenesis, including Archaeal enzymes|Pyruvate metabolism I: anaplerotic reactions, PEP|Glycolysis and Gluconeogenesis|Fermentations: Mixed acid|Entner-Doudoroff Pathway
1. ATP:pyruvate O2-phosphotransferase (rxn00148), EC 2.7.1.40
   ATP + Pyruvate <=> ADP + Phosphoenolpyruvate  (cytoplasm)
   Genes: AAA028P02_AnnotatedGenome.CDS.1140

Glycine and Serine Utilization|Glycine cleavage system|Photorespiration (oxidative C2 cycle)|YgfZ
1. S-aminomethyldihydrolipoylprotein:(6S)-tetrahydrofolate (rxn06600), EC 2.1.2.10
   S-Aminomethyldihydrolipoylprotein + Tetrahydrofolate => NH3 + 5-10-Methylenetetrahydrofolate + Dihydrolipolprotein  (cytoplasm)
   Genes: AAA028P02_AnnotatedGenome.CDS.1942 and AAA028P02_AnnotatedGenome.CDS.972

Thioredoxin-disulfide reductase|Glycine reductase, sarcosine reductase and betaine reductase|pyrimidine conversions|Wyeosine-MimG Biosynthesis
1. TRDR (rxn05289), EC 1.6.4.5, 1.8.1.9
   H+ + NADPH + trdox <=> NADP + trdrd  (cytoplasm)
   Genes: AAA028P02_AnnotatedGenome.CDS.1199

Polyamine Metabolism|Putrescine utilization pathways
1. 4-aminobutanal:NAD+ 1-oxidoreductase (rxn01851), EC 1.2.1.19, 1.2.1.3
   H2O + NAD + 4-Aminobutanal => 2 H+ + NADH + GABA  (cytoplasm)
   Genes: AAA028P02_AnnotatedGenome.CDS.1291 or AAA028P02_AnnotatedGenome.CDS.1378

Peptide methionine sulfoxide reductase
1. L-methionine:oxidized-thioredoxin S-oxidoreductase (rxn06077), EC 1.8.4.13, 1.8.4.14
   H2O + L-Methionine + trdox <=> trdrd + L-Methionine S-oxide  (cytoplasm)
   Genes: AAA028P02_AnnotatedGenome.CDS.25
2. peptide-methionine:thioredoxin-disulfide S-oxidoreductase (rxn07438), EC 1.8.4.12
   H2O + trdox + Peptide-L-methionine <=> trdrd + Peptide-L-methionine (R)-S-oxide  (cytoplasm)
   Genes: AAA028P02_AnnotatedGenome.CDS.1789

Pseudomonas quinolone signal PQS|NAD and NADP cofactor biosynthesis global|Tryptophan catabolism
1. 3-Hydroxy-L-kynurenine hydrolase (rxn01930), EC 3.7.1.3
   H2O + 3-Hydroxy-L-kynurenine => H+ + L-Alanine + 3-Hydroxyanthranilate  (cytoplasm)
   Genes: AAA028P02_AnnotatedGenome.CDS.1443

Folate Biosynthesis|Folate Biosynthesis (Phoenix Copy)|Folate transporters|5-FCL-like protein|One-carbon metabolism by tetrahydropterines|Serine-glyoxylate cycle
1. 5-Formyltetrahydrofolate cyclo-ligase (ADP-forming) (rxn01653), EC 6.3.3.2
   ATP + 5-Formyltetrahydrofolate => Phosphate + ADP + 5-10-Methenyltetrahydrofolate  (cytoplasm)
   Genes: AAA028P02_AnnotatedGenome.CDS.1805

Polyamine Metabolism|Arginine and Ornithine Degradation
1. Agmatine iminohydrolase (rxn01029), EC 3.5.3.12
   H2O + Agmatine => NH3 + N-Carbamoylputrescine  (cytoplasm)
   Genes: AAA028P02_AnnotatedGenome.CDS.991

Arginine Deiminase Pathway|Arginine Biosynthesis extended|Arginine Biosynthesis|Arginine and Ornithine Degradation
1. Carbamoyl-phosphate:L-ornithine carbamoyltransferase (rxn01019), EC 2.1.3.3
   Carbamoylphosphate + Ornithine => 2 H+ + Phosphate + Citrulline  (cytoplasm)
   Genes: AAA028P02_AnnotatedGenome.CDS.1346

Auxin biosynthesis|Tryptophan synthesis
1. N-(5-Phospho-D-ribosyl)anthranilate:pyrophosphate (rxn00791), EC 2.4.2.18
   PPi + N-5-phosphoribosyl-anthranilate => PRPP + Anthranilate  (cytoplasm)
   Genes: AAA028P02_AnnotatedGenome.CDS.1545

Fatty Acid Biosynthesis FASII
1. biotin-carboxyl-carrier-protein:carbon-dioxide ligase (ADP-forming) (rxn06672), EC 6.3.4.14
   ATP + H2CO3 + Holo-[carboxylase] <=> H+ + Phosphate + ADP + Carboxybiotin-carboxyl-carrier protein  (cytoplasm)
   Genes: AAA028P02_AnnotatedGenome.CDS.1417 and AAA028P02_AnnotatedGenome.CDS.1417 and unknown genes

ECF class transporters
1. Thiamin-ABC transport (rxn05177), EC 7.6.2.p
   H2O [cytoplasm] + ATP [cytoplasm] + Thiamin [extracellular] => H+ [cytoplasm] + Phosphate [cytoplasm] + ADP [cytoplasm] + Thiamin [cytoplasm]
   Genes: AAA028P02_AnnotatedGenome.CDS.1569 and unknown gene and AAA028P02_AnnotatedGenome.CDS.602

Glycolysis and Gluconeogenesis, including Archaeal enzymes|Calvin-Benson cycle|YgfZ|Glycolysis and Gluconeogenesis|Entner-Doudoroff Pathway
1. ATP:3-phospho-D-glycerate 1-phosphotransferase (rxn01100), EC 2.7.2.3
   H+ + ATP + 3-Phosphoglycerate <=> ADP + 1,3-Bisphospho-D-glycerate  (cytoplasm)
   Genes: AAA028P02_AnnotatedGenome.CDS.1153

Glycolysis and Gluconeogenesis, including Archaeal enzymes|Calvin-Benson cycle|MLST|Dihydroxyacetone kinases|Glycolysis and Gluconeogenesis
1. D-Glyceraldehyde-3-phosphate ketol-isomerase (rxn00747), EC 5.3.1.1
   Glyceraldehyde3-phosphate <=> Glycerone-phosphate  (cytoplasm)
   Genes: AAA028P02_AnnotatedGenome.CDS.1154

Glycine and Serine Utilization|Serine Biosynthesis
1. L-O-Phosphoserine phosphohydrolase (rxn00420), EC 3.1.3.3
   H2O + phosphoserine => H+ + Phosphate + L-Serine  (cytoplasm)
   Genes: AAA028P02_AnnotatedGenome.CDS.1517

Pseudomonas quinolone signal PQS|NAD and NADP cofactor biosynthesis global
1. L-tryptophan:oxygen 2,3-oxidoreductase (decyclizing) (rxn00478), EC 1.13.11.11, 1.13.11.52
   O2 + L-Tryptophan => N-Formylkynurenine  (cytoplasm)
   Genes: AAA028P02_AnnotatedGenome.CDS.1444